AGORA2 Escherichia coli KTE141: genome-scale metabolic model of Escherichia coli KTE141 (version 2.01)
AGORA2 reconstructs the metabolism of human-associated microbes: drafts from KBase/ModelSEED refined with the DEMETER pipeline (Heinken et al. 2023, PMID 36658342).

The model has 3556 reactions, 3099 metabolites and 1428 genes. Metabolites by compartment: cytosol 1999, extracellular space 550, periplasm 550.

Subsystems (reactions, genes):
- Transport, periplasmatic: 1135, 0
- Exchange/demand reaction: 570, 115
- Glycerophospholipid metabolism: 204, 73
- Drug metabolism: 182, 4
- Fatty acid synthesis: 133, 15
- Nucleotide interconversion: 85, 75
- Arginine and proline metabolism: 45, 73
- Cell wall biosynthesis: 39, 36
- Reactions with no subsystem: 39, 18
- Glycolysis/gluconeogenesis: 38, 69
- Xenobiotics metabolism: 36, 43
- Pyruvate metabolism: 34, 80
- Valine, leucine, and isoleucine metabolism: 31, 39
- Pentose phosphate pathway: 31, 48
- Lipopolysaccharide biosynthesis: 31, 33
- Pentose and glucuronate interconversions: 30, 58
- Methionine and cysteine metabolism: 30, 45
- Folate metabolism: 29, 32
- Fructose and mannose metabolism: 29, 58
- Ubiquinone and other terpenoid-quinone biosynthesis: 28, 17
- Citric acid cycle: 26, 46
- Starch and sucrose metabolism: 26, 28
- Flavonoid, isoflavonoid, and polyphenol metabolism: 23, 21
- Glycine, serine, alanine, and threonine metabolism: 23, 44
- Pyrimidine synthesis: 23, 22
- Fatty acid oxidation: 22, 25
- Lysine metabolism: 21, 25
- Glyoxylate and dicarboxylate metabolism: 20, 40
- Vitamin B12 metabolism: 20, 13
- NAD metabolism: 20, 31
- Terpenoid backbone biosynthesis: 20, 17
- Phenylalanine metabolism: 20, 27
- Biotin metabolism: 19, 12
- Tryptophan metabolism: 18, 28
- Aminosugar metabolism: 18, 33
- Peptide metabolism: 18, 10
- Purine catabolism: 17, 28
- Pyrimidine catabolism: 16, 22
- Propanoate metabolism: 16, 31
- Miscellaneous: 16, 28
- Histidine metabolism: 16, 18
- Vitamin B6 metabolism: 15, 23
- Thiamine metabolism: 15, 22
- Vitamin B2 metabolism: 15, 22
- Galactose metabolism: 15, 26
- Sulfur metabolism: 14, 22
- CoA synthesis: 13, 11
- Purine synthesis: 13, 14
- Sphingolipid metabolism: 13, 8
- Glutathione metabolism: 12, 24
- Glutamate metabolism: 12, 21
- Alanine and aspartate metabolism: 12, 18
- Butanoate metabolism: 11, 13
- Inositol phosphate metabolism: 11, 10
- Tyrosine metabolism: 9, 21
- Heme synthesis: 9, 11
- Ascorbate and aldarate metabolism: 8, 11
- Beta-alanine metabolism: 8, 18
- Urea cycle: 8, 18
- N-glycan degradation: 8, 9
- Bile acid metabolism: 6, 2
- Nucleotide sugar metabolism: 6, 15
- Others: 6, 8
- Methane metabolism: 5, 6
- Plant polysaccharide degradation: 5, 4
- Cholesterol metabolism: 5, 5
- O-glycan degradation: 5, 3
- Unassigned: 5, 8
- Aminobenzoate degradation: 4, 5
- Nucleotide salvage pathway: 4, 6
- Phenylpropanoid biosynthesis: 4, 2
- Squalene and cholesterol synthesis: 4, 7
- Primary amine metabolism: 4, 6
- Geraniol degradation: 4, 9
- Nitrogen metabolism: 4, 4
- Vitamin A metabolism: 4, 14
- Zeatin biosynthesis: 3, 4
- Fluorobenzoate degradation: 3, 1
- Benzoate degradation: 3, 2
- Steroid metabolism: 3, 5
- Tetrahydrobiopterin metabolism: 3, 2
- Fatty acid biosynthesis: 3, 2
- Taurine and hypotaurine metabolism: 3, 7
- ROS detoxification: 3, 9
- Toluene degradation: 2, 3
- Atrazine degradation: 2, 2
- Oxidative phosphorylation: 2, 3
- Biosynthesis of siderophore group nonribosomal peptides: 2, 5
- Diterpenoid biosynthesis: 2, 1
- tRNA Charging: 2, 3
- Bile acid synthesis: 2, 12
- Histone phosphorylation: 2, 5
- Limonene and pinene degradation: 2, 3
- Naphthalene degradation: 2, 5
- CoA catabolism: 2, 3
- Isoquinoline alkaloid biosynthesis: 2, 2
- Selenoamino acid metabolism: 2, 6
- Carbon fixation pathways in prokaryotes: 1, 5
- Glycine, serine and threonine metabolism: 1, 1
- Ether lipid metabolism: 1, 1
- Transport, extracellular: 1, 0
- C5-branched dibasic acid metabolism: 1, 2
- Nicotine degradation: 1, 1
- Heparan sulfate degradation: 1, 1
- Glycosphingolipid metabolism: 1, 2
- Arachidonic acid metabolism: 1, 2
- D-Arginine and D-ornithine metabolism: 1, 2
- Cyanoamino acid metabolism: 1, 2
- Lipoate metabolism: 1, 2
- Carbon fixation in photosynthetic organisms: 1, 1